One subsystem of 2702.452 (emmamglass/bacterialvaginosis_interactions), a genome-scale metabolic model of Gardnerella vaginalis: 13 reactions and 16 genes.
The model file names no subsystems; reactions are grouped by the subsystem or pathway that their identifiers have in BiGG, VMH, KEGG or MetaCyc, so a group may be only a fragment of its pathway.
Gene identifiers with a prefix, such as nca:Noca_0613, appear to be sequence matches in KEGG and can belong to other species.

reaction | equation | compartment | EC | gene rule | PMID
2,6-dihydroxypseudooxynicotinehydrolase | 2,6-Dihydroxypseudooxynicotine + H2O ⇌ 4-Methylaminobutyrate + 2,6-Dihydroxypyridine + H+ | cytosol | 3.7.1.-, 3.7.1.19 | nca:Noca_0613 | -
Rxnbwi-19.X | ATP + NAD ⇌ NADP + ADP + H+ | cytosol | 2.7.1.23 | gvg:HMPREF0421_20594 | -
NAD diphosphatase | H2O + NAD → Nicotinamide ribonucleotide + AMP + 2 H+ | cytosol | 3.6.1.22, 3.6.1.9 | poc:NCTC13071_01717 | -
Atp:Nicotinamide-Nucleotide Adenylyltransferase, Nucleus | ATP + Nicotinamide ribonucleotide ⇌ NAD + PPi | cytosol | 2.7.7.1, 2.7.7.18 | gvg:HMPREF0421_20862 or mul:MUL_3692 | -
Nicotinamide-D-ribonucleotide amidohydrolase | H2O + Nicotinamide ribonucleotide ⇌ NH3 + Nicotinate ribonucleotide | cytosol | 3.5.1.42 | gvg:HMPREF0421_20869 | -
Nicotinate Phosphoribosyltransferase | Nicotinate ribonucleotide + PPi ⇌ PRPP + Niacin | cytosol | 2.4.2.11 | gvh:HMPREF9231_0401 or aaxa:NCTC10138_01451 | -
Nicotinamidase | H2O + Nicotinamide ⇌ NH3 + Niacin | cytosol | 3.5.1.19, 3.5.1.4 | tep:TepRe1_1603 | -
Deamino-NAD+ nucleotidohydrolase | Deamido-NAD + H2O ⇌ AMP + 2 H+ + Nicotinate ribonucleotide | cytosol | 3.6.1.22, 3.6.1.9 | poc:NCTC13071_01717 | -
Atp:Nicotinamide-Nucleotide Adenylyltransferase, Nucleus | ATP + Nicotinate ribonucleotide → PPi + Deamido-NAD | cytosol | 2.7.7.1, 2.7.7.18 | gvg:HMPREF0421_20862 or mul:MUL_3692 | -
Nad(+) Synthase (Glutamine-Hydrolysing) | H2O + ATP + L-Glutamine + Deamido-NAD → NAD + PPi + AMP + L-Glutamate + 2 H+ | cytosol | 6.3.5.1 | gvh:HMPREF9231_0920 | -
Nicotinate D-ribonucleotide phosphohydrolase | H2O + Nicotinate ribonucleotide → Nicotinate D-ribonucleoside + Phosphate | cytosol | 3.1.3.5 | bih:BIP78_1623 | -
Nicotinamide ribonucleotide phosphohydrolase | H2O + Nicotinamide ribonucleotide ⇌ Phosphate + N-Ribosylnicotinamide | cytosol | 3.1.3.5 | bih:BIP78_1623 | -
N-ribosylnicotinamide ribohydrolase | N-Ribosylnicotinamide + H2O → Nicotinamide + beta-D-Ribofuranose + H+ | cytosol | 3.2.2.-, 3.2.2.1 | gva:HMPREF0424_1044 or gva:HMPREF0424_0577 or gvh:HMPREF9231_1032 or gvg:HMPREF0421_21146 or bbv:HMPREF9228_1466 | -

Genes: nca:Noca_0613, gvh:HMPREF9231_0401, aaxa:NCTC10138_01451, gva:HMPREF0424_1044, gva:HMPREF0424_0577, gvh:HMPREF9231_1032, gvg:HMPREF0421_21146, bbv:HMPREF9228_1466, gvg:HMPREF0421_20594, poc:NCTC13071_01717, gvg:HMPREF0421_20862, mul:MUL_3692, gvg:HMPREF0421_20869, gvh:HMPREF9231_0920, bih:BIP78_1623, tep:TepRe1_1603

Subsystem: Nicotinate and nicotinamide metabolism